Development C. militaris GSMM  (PanyawarinSoommat/Development-Cordyceps-militaris): Nicotinate and nicotinamide metabolism
Organism: an organism or community that the file does not name
17 reactions and 23 genes.

- nadh + nadp(+) -> nad(+) + nadph in the mitochondria. NADPH:NAD+ oxidoreductase, encoded by CCM_09408. Nicotinate and nicotinamide metabolism
- h2o + nad(+) -> amp + nicotinamide mononucleotide in the mitochondria. NAD+ phosphohydrolase, encoded by CCM_07360. Nicotinate and nicotinamide metabolism
- atp + nadh -> adp + nadph in the mitochondria. ATP:NADH 2'-phosphotransferase, encoded by CCM_04929. Nicotinate and nicotinamide metabolism
- 2-amino-3-carboxymuconate semialdehyde -> h2o + quinolinate in the cytosol. spontaneous conversion, no gene assigned. Nicotinate and nicotinamide metabolism
- 5-phospho-alpha-d-ribose 1-diphosphate + quinolinate -> co2 + nicotinate d-ribonucleotide + diphosphate in the cytosol. nicotinate-nucleotide pyrophosphorylase, encoded by CCM_05219. Nicotinate and nicotinamide metabolism
- atp + nicotinate d-ribonucleotide -> diphosphate + deamido-nad(+) in the cytosol. ATP:nicotinamide-nucleotide adenylyltransferase, encoded by CCM_01141 or CCM_02189 or CCM_06858. Nicotinate and nicotinamide metabolism
- atp + l-glutamine + h2o + deamido-nad(+) -> amp + l-glutamate + nad(+) + diphosphate in the cytosol. deamido-NAD+:L-glutamine amido-ligase (AMP-forming), encoded by CCM_04447. Nicotinate and nicotinamide metabolism
- atp + nad(+) -> adp + nadp(+) in the cytosol. ATP:NAD+ 2'-phosphotransferase, encoded by CCM_05592 or CCM_06179. Nicotinate and nicotinamide metabolism
- h2o + nad(+) -> nicotinamide + 5-deoxy-d-ribofuranos-5-yl-adp in the cytosol. NAD+ glycohydrolase, encoded by CCM_01648 or CCM_04691 or CCM_05249 or CCM_05955. Nicotinate and nicotinamide metabolism
- h2o + nicotinamide <-> nicotinate + nh3 in the cytosol. nicotinamide amidohydrolase, encoded by CCM_04993. Nicotinate and nicotinamide metabolism
- h2o + nicotinate + 5-phospho-alpha-d-ribose 1-diphosphate -> nicotinate d-ribonucleotide + diphosphate in the cytosol. Nicotinate phosphoribosyltransferase, encoded by CCM_07624. Nicotinate and nicotinamide metabolism
- h2o + nicotinamide -> nicotinate + nh3 in the cytosol. Nicotinamidase, encoded by CCM_05240 or CCM_00075. Nicotinate and nicotinamide metabolism
- s-adenosyl-l-methionine + nicotinamide -> s-adenosyl-l-homocysteine + 1-methylnicotinamide in the cytosol. Nicotinamide N-methyltransferase, encoded by CCM_04599. Nicotinate and nicotinamide metabolism
- h2o + nicotinamide -> nicotinate + nh3 in the mitochondria. Nicotinamidase, encoded by CCM_08805. Nicotinate and nicotinamide metabolism
- h2o + nicotinamide d-ribonucleotide -> phosphate + nicotinamide-beta-riboside in the cytosol. nicotinamide ribonucleotide phosphohydrolase, encoded by CCM_06504 or CCM_04317. Nicotinate and nicotinamide metabolism
- h2o + nicotinamide mononucleotide -> nicotinamide + d-ribose 5-phosphate in the cytosol. Nicotinamide mononucleotide nucleosidase, no gene assigned. Nicotinate and nicotinamide metabolism
- h2o + nicotinamide beta riboside -> nicotinamide + d-ribose in the cytosol. Purine nucleosidase, encoded by CCM_06141. Nicotinate and nicotinamide metabolism

Genes: CCM_04993, CCM_09408, CCM_04929, CCM_07360, CCM_01141, CCM_02189, CCM_06858, CCM_04447, CCM_05219, CCM_05592, CCM_06179, CCM_08805, CCM_05240, CCM_00075, CCM_07624, CCM_01648, CCM_04691, CCM_05249, CCM_05955, CCM_06504, CCM_04317, CCM_04599, CCM_06141